filtered-Reactions.tbl (DriesClose/Validation-PaRMMoSaHN): glycerol-3-phosphate to fumarate electron transfer
Organism: an organism or community that the file does not name
7 reactions and 1 gene.

1. glycerol-3-phosphate dehydrogenase (menaquinone 7) (rxn05739_c0), EC 1.1.5.3
   Glycerol-3-phosphate + Menaquinone 7 => Glycerone-phosphate + mql7  (cytosol)
   Genes: MAHDIM_07115

2. sn-glycerol 3-phosphate:ubiquinone-8 oxidoreductase (rxn08556_c0), EC 1.1.5.3
   Glycerol-3-phosphate + Ubiquinone-8 => Glycerone-phosphate + Ubiquinol-8  (cytosol)
   Genes: MAHDIM_07115

3. glycerol-3-phosphate dehydrogenase (menaquinone-8) (rxn08557_c0), EC 1.1.5.3
   Glycerol-3-phosphate + Menaquinone 8 => Glycerone-phosphate + Menaquinol 8  (cytosol)
   Genes: MAHDIM_07115

4. anaerobic glycerol-3-phosphate dehydrogenase (rxn08558_c0), EC 1.1.5.3
   Glycerol-3-phosphate + 2-Demethylmenaquinone 8 => Glycerone-phosphate + 2-Demethylmenaquinol 8  (cytosol)
   Genes: MAHDIM_07115

5. glycerol-3-phosphate dehydrogenase (methylmenaquinone 7) (rxn13709_c0), EC 1.1.5.3
   Glycerol-3-phosphate + methylmenaquinone 7 => Glycerone-phosphate + methymenaquinol 7  (cytosol)
   Genes: MAHDIM_07115

6. sn-glycerol 3-phosphate:ubiquinone oxidoreductase (rxn14017_c0), EC 1.1.5.3
   Glycerol-3-phosphate + Q => Glycerone-phosphate + QH2  (cytosol)
   Genes: MAHDIM_07115

7. sn-glycerol 3-phosphate:quinone oxidoreductase (rxn14229_c0), EC 1.1.5.3
   Glycerol-3-phosphate + Chinone => Glycerone-phosphate + Quinol  (cytosol)
   Genes: MAHDIM_07115